allOutput (diCenzo-GC/Rhizobium_review_article): Glutathione metabolism
Organism: an organism or community that the file does not name
3 reactions and 4 genes.
The model file names no subsystems; reactions are grouped by the subsystem or pathway that their identifiers have in BiGG, VMH, KEGG or MetaCyc, so a group may be only a fragment of its pathway.

- ATP + L-Glutamate + L-Cysteine → ADP + Phosphate + H+ + gamma-Glutamylcysteine in the cytosol. Glutamate--cysteine ligase (EC 6.3.2.2), encoded by smc00825. PROTEIN_ASSOCIATION:GshA;KEGG_RID:R00894;PROTEIN_CLASS:6.3.2.2;SUPPORT_LEVEL:Experimental;REFERENCES:Harrison et al 2005; This study
- ATP + Glycine + gamma-Glutamylcysteine → ADP + Phosphate + GSH + H+ in the cytosol. Glutathione synthase (EC 6.3.2.3), encoded by smc00419 or smb21586. PROTEIN_ASSOCIATION:(GshB1 or GshB2);KEGG_RID:R00497;PROTEIN_CLASS:6.3.2.3;SUPPORT_LEVEL:Experimental but incomplete;REFERENCES:Harrison et al 2005; This study;One study presented experimental evidence that mutation of the chromosomal gshB1 gene prevented glutathionine biosynthesis, consistent with GshB1 being the only functional protein.  However, in this TnSeq study, gshB1 only appeared to be an essential protein in the absence of pSymA and pSymB, consistent with GshB1 and GshB2 both having this activity.
- NADP + 2 GSH ⇌ NADPH + H+ + Oxidized glutathione in the cytosol. Glutathione reductase (EC 1.6.4.2, 1.8.1.7), encoded by smc00154. PROTEIN_ASSOCIATION:Gor;KEGG_RID:R00115;PROTEIN_CLASS:1.8.1.7;SUPPORT_LEVEL:Experimental;REFERENCES:This study